AGORA 1.03 Prevotella nigrescens ATCC 33563: Starch and sucrose metabolism
Organism: Prevotella nigrescens ATCC 33563
13 reactions and 4 genes.

1. Amylomaltase (maltotriose), EC 2.4.1.25
   Maltose + maltotriose → D-glucose + Maltotetraose  (cytosol)
   Genes: g.28899.CDS.1812

2. Amylomaltase (maltotetraose), EC 2.4.1.25
   Maltose + Maltotetraose → D-glucose + maltopentaose  (cytosol)
   Genes: g.28899.CDS.1812

3. Amylomaltase (maltopentaose), EC 2.4.1.25
   Maltose + maltopentaose → D-glucose + Maltohexaose  (cytosol)
   Genes: g.28899.CDS.1812

4. Amylomaltase (maltohexaose), EC 2.4.1.25
   Maltose + Maltohexaose → D-glucose + maltoheptaose  (cytosol)
   Genes: g.28899.CDS.1812

5. Alpha-Amylase, Extracellular (Strch1 -> Strch2)
   8 Water + starch, structure 1 (1,6-{7[1,4-Glc], 4[1,4-Glc]}) → 8 D-glucose + starch, structure 2 (1,6-{2[1,4-Glc], [1,4-Glc]})  (extracellular space)

6. Oligo-1, 6-Glucosidase (Strch2 ->Strch3), Extracellular
   Water + starch, structure 2 (1,6-{2[1,4-Glc], [1,4-Glc]}) → D-glucose + Maltose  (extracellular space)

7. Alpha-Amylase, Extracellular (Glygn2 -> Glygn4)
   glycogen, structure 2 (glycogenin-1,6-{7[1,4-Glc], 4[1,4-Glc]}) + 8 Water → 8 D-glucose + glycogen, structure 4 (glycogenin-1,6-{2[1,4-Glc], [1,4-Glc]})  (extracellular space)

8. Oligo-1, 6-Glucosidase (Glygn4 -> Glygn5), Extracellular
   glycogen, structure 4 (glycogenin-1,6-{2[1,4-Glc], [1,4-Glc]}) + Water → D-glucose + glycogen, structure 5 (glycogenin-2[1,4-Glc])  (extracellular space)

9. Glucoamylase, Extracellular (Glygn5 -> Malt)
   glycogen, structure 5 (glycogenin-2[1,4-Glc]) + Water → Tyr-194 of apo-glycogenin protein (primer for glycogen synthesis) + Maltose  (extracellular space)

10. beta-fructofuranosidase, EC 3.2.1.26
   Water + Sucrose 6-phosphate → D-Fructose + D-Glucose 6-phosphate  (cytosol)
   Genes: g.28899.CDS.1881

11. glycogen phosphorylase
   Glycogen + hydrogenphosphate → D-Glucose 1-phosphate  (cytosol)
   Genes: g.28899.CDS.1936

12. 3 phospho D glyceroyl phosphate alpha D glucose 1 phosphate 6 phosphotransferase
   3-Phospho-D-glyceroyl phosphate + D-Glucose 1-phosphate ⇌ 3-Phospho-D-glycerate + Alpha-D-Glucose 1,6-bisphosphate  (cytosol)
   Genes: g.28899.CDS.43

13. Alpha-Glucosidase, EC 3.2.1.20
   Water + Maltose → 2 D-glucose  (cytosol)

Genes: g.28899.CDS.1812, g.28899.CDS.1881, g.28899.CDS.43, g.28899.CDS.1936